Cardiolipin Biosynthesis CL(10:0/12:0/i-16:0/24:0) (SMP0176871, PW178563)

Organism: Homo sapiens
Category: Metabolic

Summary:
Cardiolipin (CL) is an important component of the inner mitochondrial membrane where it constitutes about 20% of the total lipid composition. It is essential for the optimal function of numerous enzymes that are involved in mitochondrial energy metabolism (Wikipedia). Cardiolipin biosynthesis occurs mainly in the mitochondria, but there also exists an alternative synthesis route for CDP-diacylglycerol that takes place in the endoplasmic reticulum. This second route may supplement this pathway. All membrane-localized enzymes are coloured dark green in the image. First, dihydroxyacetone phosphate (or glycerone phosphate) from glycolysis is used by the cytosolic enzyme glycerol-3-phosphate dehydrogenase [NAD(+)] to synthesize sn-glycerol 3-phosphate. Second, the mitochondrial outer membrane enzyme glycerol-3-phosphate acyltransferase esterifies an acyl-group to the sn-1 position of sn-glycerol 3-phosphate to form 1-acyl-sn-glycerol 3-phosphate (lysophosphatidic acid or LPA). Third, the enzyme 1-acyl-sn-glycerol-3-phosphate acyltransferase converts LPA into phosphatidic acid (PA or 1,2-diacyl-sn-glycerol 3-phosphate) by esterifying an acyl-group to the sn-2 position of the glycerol backbone. PA is then transferred to the inner mitochondrial membrane to continue cardiolipin synthesis. Fourth, magnesium-dependent phosphatidate cytidylyltransferase catalyzes the conversion of PA into CDP-diacylglycerol. Fifth, CDP-diacylglycerol--glycerol-3-phosphate 3-phosphatidyltransferase synthesizes phosphatidylglycerophosphate (PGP). Sixth, phosphatidylglycerophosphatase and protein-tyrosine phosphatase dephosphorylates PGP to form phosphatidylglycerol (PG). Last, cardiolipin synthase catalyzes the synthesis of cardiolipin by transferring a phosphatidyl group from a second CDP-diacylglycerol to PG. It requires a divalent metal cation cofactor.

Reactions among these elements:
1. Dihydroxyacetone phosphate + NADH => Glycerol 3-phosphate + NAD; catalyst: Glycerol-3-phosphate dehydrogenase [NAD(+)], cytoplasmic (GPD1)
2. Decanoyl-CoA + Glycerol 3-phosphate => Coenzyme A + LysoPA(10:0/0:0); catalyst: Glycerol-3-phosphate acyltransferase (GPAM), glycerol-3-phosphate acyltransferase
3. LysoPA(10:0/0:0) + Lauroyl-CoA => Coenzyme A + PA(10:0/12:0); catalyst: 1-Acyl-sn-glycerol-3-phosphate acyltransferase epsilon

Proteins:
Glycerol-3-phosphate dehydrogenase [NAD(+)], cytoplasmic (GPD1, P21695); 1-Acyl-sn-glycerol-3-phosphate acyltransferase epsilon (AGPAT5, Q9NUQ2); Phosphatidate cytidylyltransferase 2 (CDS2, O95674); CDP-diacylglycerol--glycerol-3-phosphate 3-phosphatidyltransferase, mitochondrial (PGS1, Q32NB8); Phosphatidylglycerophosphatase and protein-tyrosine phosphatase 1 (PTPMT1, Q8WUK0)

Metabolites:
CDP-DG(10:0/12:0); Cytidine monophosphate; Cytidine triphosphate; Decanoyl-CoA; Dihydroxyacetone phosphate; Glycerol 3-phosphate; Lauroyl-CoA; LysoPA(10:0/0:0); NAD; NADH; PA(10:0/12:0); PG(16:0/16:0); PGP(10:0/12:0)

References:
PMID 16678169, PMID 21173190, PMID 22409430, PMID 18238778, PMID 16460752, PMID 24549054, PMID 7772607, PMID 14702039, PMID 17974005